Cysteine Metabolism in Pseudoflavonifractor capillosus ATCC 29799
Subsystem of Pseudoflavonifractor capillosus strain ATCC 29799 (cgj-tang/MAMBO_MCMC_run), a genome-scale metabolic model of Pseudoflavonifractor capillosus ATCC 29799. It holds 3 reactions and 5 genes.
The model file names no subsystems; reactions are grouped by the subsystem or pathway that their identifiers have in BiGG, VMH, KEGG or MetaCyc, so a group may be only a fragment of its pathway.

reaction | equation | compartment | EC | gene rule | PMID
AMPTASECG: alanyl aminopeptidase (cys-gly) | L-cysteinylglycine + Water → L-cysteine + Glycine | cytosol | 3.4.11.1 | 0000000.0.peg.2262 or 0000000.0.peg.3292 or 0000000.0.peg.383 | -
BPNT: 3',5'-bisphosphate nucleotidase | Water + adenosine 3',5'-bismonophosphate(4-) → AMP + hydrogenphosphate | cytosol | 3.1.3.7 | - | -
CYSS: cysteine synthase | O-Acetyl-L-serine + Hydrogen sulfide → acetate + L-cysteine + proton | cytosol | 2.5.1.47 | 411467.6.peg.2166 or 411467.6.peg.282 | -

Genes: 0000000.0.peg.2262, 0000000.0.peg.3292, 0000000.0.peg.383, 411467.6.peg.2166, 411467.6.peg.282